One subsystem of AGORA2 Proteus mirabilis WGLW6, a genome-scale metabolic model of Proteus mirabilis WGLW6, version 2.01: 13 reactions and 17 genes.
Reactions are grouped by the subsystem they have in other AGORA2 strains.

1. 4-amino-5-hydroxymethyl-2-methylpyrimidine synthetase
   5-amino-1-(5-phospho-D-ribosyl)imidazole + H2O => 4-Amino-5-hydroxymethyl-2-methylpyrimidine + glycolaldehyde + 0.5 O2 + phosphate  (cytoplasm)
   Genes: HMPREF1311_RS13975
   MetaNetX MNXR80464

2. hydroxymethylpyrimidine kinase (ATP), EC 2.7.1.49
   4-Amino-5-hydroxymethyl-2-methylpyrimidine + ATP => 4-Amino-2-methyl-5-phosphomethylpyrimidine + ADP + H+  (cytoplasm)
   Genes: HMPREF1311_RS07725
   MetaNetX MNXR2985

3. phosphomethylpyrimidine kinase, EC 2.7.4.7
   4-Amino-2-methyl-5-phosphomethylpyrimidine + ATP => 2-Methyl-4-amino-5-hydroxymethylpyrimidine diphosphate + ADP  (cytoplasm)
   Genes: 1125694.3.1540_18.peg
   MetaNetX MNXR69768

4. thiamine-phosphate diphosphorylase, EC 2.5.1.3
   2-Methyl-4-amino-5-hydroxymethylpyrimidine diphosphate + 4-Methyl-5-(2-phosphoethyl)-thiazole + H+ => Diphosphate + Thiamin monophosphate  (cytoplasm)
   Genes: HMPREF1311_RS13970
   MetaNetX MNXR55960

5. thiamine-phosphate kinase, EC 2.7.4.16
   ATP + Thiamin monophosphate => ADP + Thiamine diphosphate  (cytoplasm)
   Genes: WP_004247211.1 or HMPREF1311_RS00105

6. Thiamine-phosphate diphosphorylase
   2-Methyl-4-amino-5-hydroxymethylpyrimidine diphosphate + 4-Methyl-5-[2-(phosphonooxy)ethyl]-1,3-thiazole-2-carboxylate + 2 H+ <=> CO2 + Diphosphate + Thiamin monophosphate  (cytoplasm)
   Genes: 1125694.3.2782_5.peg

7. 4-amino-2-methyl-5-phosphomethylpyrimidine synthetase
   5-amino-1-(5-phospho-D-ribosyl)imidazole + H2O + NAD+ => 4-Amino-2-methyl-5-phosphomethylpyrimidine + 2 Formate + 3 H+ + NADH  (cytoplasm)
   MetaNetX MNXR68362

8. 4-amino-2-methyl-5-phosphomethylpyrimidine synthetase
   5-amino-1-(5-phospho-D-ribosyl)imidazole + S-Adenosyl-L-methionine => 4-Amino-2-methyl-5-phosphomethylpyrimidine + carbon monoxide + 5-Deoxyadenosine + Formate + 2 H+ + L-methionine  (cytoplasm)
   Genes: 1125694.3.2783_16.peg

9. tRNA uracil 4-sulfurtransferase
   Adenylyl-[ThiS protein] + S-sulfanylcysteine-[IscS protein] + NADPH <=> AMP + HS-[IscS protein] + NADP+ + Thiocarboxy-[ThiS protein]  (cytoplasm)
   Genes: 1125694.3.34_15.peg

10. Thiazole synthase
   1-deoxy-D-xylulose 5-phosphate + Iminoglycine + Thiocarboxy-[ThiS protein] <=> 2-[(2R,5Z)-2-Carboxy-4-methylthiazol-5(2H)-ylidene]ethyl phosphate + 2 H2O + H+ + [ThiS protein]  (cytoplasm)
   Genes: 1125694.3.2779.peg

11. thiazole phosphate synthesis
   ATP + L-cysteine + 1-deoxy-D-xylulose 5-phosphate + L-tyrosine => 4-Hydroxy-benzyl alcohol + 4-Methyl-5-(2-phosphoethyl)-thiazole + L-alanine + AMP + CO2 + H2O + H+ + Diphosphate  (cytoplasm)
   Genes: HMPREF1311_RS13965 and unknown genes and HMPREF1311_RS13955 and (HMPREF1311_RS13960 or WP_004249135.1)
   MetaNetX MNXR69971

12. thiamine kinase, EC 2.7.1.89
   ATP + Thiamin => ADP + H+ + Thiamin monophosphate  (cytoplasm)
   Genes: HMPREF1311_RS04380

13. thiaminase, EC 3.5.99.2
   H2O + Thiamin => 4-Amino-5-hydroxymethyl-2-methylpyrimidine + 4-Methyl-5-(2-hydroxyethyl)-thiazole + H+  (cytoplasm)
   Genes: HMPREF1311_RS02025 or WP_004247451.1
   MetaNetX MNXR5106

Subsystem: Thiamine metabolism